AGORA2 Streptococcus mutans R221: Glycolysis/gluconeogenesis
Organism: Streptococcus mutans R221
30 reactions and 48 genes.

reaction | equation | compartment | EC | gene rule | PMID
6-phospho-beta-glucosidase | H2O + Salicin 6-phosphate -> 2-(Hydroxymethyl)phenol + D-Glucose 6-phosphate | cytosol | 3.2.1.86 | SMU107_RS05490 or WP_002268575.1 or SMU107_RS07785 or WP_002266490.1 or SMU107_RS05595 or WP_002268756.1 | -
alpha-D-Glucose 6-phosphate ketol-isomerase | D-Glucose 6-phosphate <-> beta-D-glucose 6-phosphate | cytosol | 5.3.1.9 | I6L88_RS07480 or SMU107_RS01080 | -
beta-D-Glucose 6-phosphate ketol-isomerase | beta-D-glucose 6-phosphate <-> D-Fructose 6-phosphate | cytosol | 5.3.1.9 | SMU107_RS01080 or I6L88_RS07480 | -
Phosphofructokinase | ATP + D-Fructose 6-phosphate -> ADP + D-Fructose 1,6-bisphosphate + H+ | cytosol | 2.7.1.11 | 857101.3.742_22.peg | -
Fructose-Bisphosphate Aldolase | D-Fructose 1,6-bisphosphate <-> Dihydroxyacetone phosphate + Glyceraldehyde 3-phosphate | cytosol | 4.1.2.13 | 857101.3.1228_5.peg or 857101.3.456_5.peg | -
Triose-Phosphate Isomerase | Dihydroxyacetone phosphate <-> Glyceraldehyde 3-phosphate | cytosol | 5.3.1.1 | 857101.3.1770_45.peg | -
glyceraldehyde-3-phosphate dehydrogenase (NADP+) irreversible | Glyceraldehyde 3-phosphate + H2O + NADP+ -> 3-Phospho-D-glycerate + 2 H+ + NADPH | cytosol | - | SMU107_RS00120 | -
Phosphoglycerate Kinase | 3-Phospho-D-glycerate + ATP <-> 3-Phospho-D-glyceroyl phosphate + ADP | cytosol | 2.7.2.3 | 857101.3.1133_30.peg | -
Glyceraldehyde-3-Phosphate Dehydrogenase | Glyceraldehyde 3-phosphate + NAD+ + phosphate <-> 3-Phospho-D-glyceroyl phosphate + H+ + NADH | cytosol | 1.2.1.12, 1.2.1.59 | 857101.3.443_11.peg | -
D-Glyceraldehyde-3-phosphate:NADP+ oxidoreductase(phosphorylating) | Glyceraldehyde 3-phosphate + NADP+ + phosphate <-> 3-Phospho-D-glyceroyl phosphate + H+ + NADPH | cytosol | 1.2.1.13, 1.2.1.59 | 857101.3.1923_12.peg | -
Phosphoglycerate Mutase | D-Glycerate 2-phosphate <-> 3-Phospho-D-glycerate | cytosol | 5.4.2.1, 5.4.2.11, 5.4.2.12 | 857101.3.1508_33.peg | -
Glucose-6-Phosphate Isomerase | D-Glucose 6-phosphate <-> D-Fructose 6-phosphate | cytosol | 5.3.1.9 | 857101.3.1746_27.peg | -
Phosphoglucomutase | D-Glucose 1-phosphate <-> D-Glucose 6-phosphate | cytosol | 5.4.2.2, 5.4.2.5, 5.4.2.8 | SMU107_RS01805 or I6L88_RS04035 | -
Salicin 6 phosphate glucohydrolase | H2O + Salicin 6-phosphate -> 2-(Hydroxymethyl)phenol + beta-D-glucose 6-phosphate | cytosol | 3.2.1.86 | (WP_002268575.1 or SMU107_RS05490 or WP_002268756.1 or SMU107_RS05595 or SMU107_RS07785 or WP_002266490.1) or (WP_002268756.1 or SMU107_RS05595 or WP_002266490.1 or SMU107_RS07785 or SMU107_RS05490 or WP_002268575.1) | -
Arbutin 6-phosphate glucohydrolase | Arbutin 6-phosphate + H2O -> D-Glucose 6-phosphate + Hydroquinone | cytosol | 3.2.1.86 | WP_002268756.1 or SMU107_RS05595 or SMU107_RS07785 or WP_002266490.1 or SMU107_RS05490 or WP_002268575.1 | -
Arbutin 6-phosphate glucohydrolase | Arbutin 6-phosphate + H2O -> beta-D-glucose 6-phosphate + Hydroquinone | cytosol | 3.2.1.86 | (SMU107_RS05595 or WP_002268756.1 or WP_002266490.1 or SMU107_RS07785 or WP_002268575.1 or SMU107_RS05490) or (SMU107_RS05490 or WP_002268575.1 or WP_002266490.1 or SMU107_RS07785 or SMU107_RS05595 or WP_002268756.1) | -
Acetyl Coenzyme A Synthetase | Acetate + ATP + CoA -> Acetyl-CoA + AMP + Diphosphate | cytosol | 6.2.1.1 | - | -
pyruvate dehydrogenase (dihydrolipoamide) reversible | S-Acetyldihydrolipoamide + CoA <-> Acetyl-CoA + dihydrolipoamide | cytosol | 2.3.1.12 | SMU107_RS01605 or SMU107_RS00605 | -
pyruvate dehydrogenase (dihydrolipoamide dehydrogenase) | dihydrolipoamide + NAD+ -> H+ + lipoamide + NADH | cytosol | 1.8.1.4 | WP_002269056.1 or SMU107_RS01590 or SMU107_RS01555 | -
alcohol dehydrogenase (ethanol) | Ethanol + NAD+ <-> Acetaldehyde + H+ + NADH | cytosol | 1.1.1.1, 1.1.1.71 | (SMU107_RS01480 or SMU107_RS07165) or (SMU107_RS01480 or SMU107_RS07165) | -
6-phospho-beta-glucosidase | 6-Phospho-beta-D-glucosyl-(1,4)-D-glucose + H2O -> D-Glucose 6-phosphate + D-glucose | cytosol | 3.2.1.86 | (SMU107_RS07785 or WP_002266490.1 or WP_002268756.1 or SMU107_RS05595 or WP_002268575.1 or SMU107_RS05490) or (SMU107_RS05490 or WP_002268575.1 or WP_002268756.1 or SMU107_RS05595 or SMU107_RS07785 or WP_002266490.1) | -
aldose 1-epimerase (glucose), reversible | beta D-glucose <-> D-glucose | cytosol | 5.1.3.3 | SMU107_RS00765 or I6L88_RS00900 | -
Hexokinase (D-Glucose:ATP) | ATP + D-glucose -> ADP + D-Glucose 6-phosphate + H+ | cytosol | 2.7.1.1, 2.7.1.2 | SMU107_RS04320 or WP_002268857.1 | -
Enolase | D-Glycerate 2-phosphate <-> H2O + Phosphoenolpyruvate | cytosol | 4.2.1.11 | 857101.3.1358_3.peg | -
Pyruvate Kinase | ADP + H+ + Phosphoenolpyruvate -> ATP + Pyruvate | cytosol | 2.7.1.40 | 857101.3.743_36.peg | -
L-Lactate Dehydrogenase | L-lactate + NAD+ <-> H+ + NADH + Pyruvate | cytosol | 1.1.1.27 | (I6L88_RS03870 or SMU107_RS05645) or (SMU107_RS05645 or I6L88_RS03870) | -
fructose-1-phosphate kinase | ATP + D-Fructose 1-phosphate -> ADP + D-Fructose 1,6-bisphosphate + H+ | cytosol | 2.7.1.56 | ((SMU107_RS00215 or SMU107_RS02440 or WP_002269159.1) and (pfkB or SMU107_RS06025 or SMU107_RS02440 or WP_002268991.1)) or (WP_002266722.1 or SMU107_RS02130) | -
glucose-1-phosphate adenylyltransferase | ATP + D-Glucose 1-phosphate + H+ -> ADP alpha-D-glucoside(2-) + Diphosphate | cytosol | 2.7.7.27 | SMU107_RS08190 and (WP_002268546.1 or SMU107_RS08185) | -
ATPD-glucose 6-phosphotransferase | ATP + beta D-glucose -> ADP + beta-D-glucose 6-phosphate + H+ | cytosol | 2.7.1.1 | SMU107_RS04320 or WP_002268857.1 | -
Phosphofructokinase | ATP + D-Tagatose 6-phosphate -> ADP + H+ + D-Tagatose 1,6-biphosphate | cytosol | 2.7.1.11 | ((WP_002268991.1 or SMU107_RS02440 or pfkB or SMU107_RS06025) and (SMU107_RS02440 or SMU107_RS00215 or WP_002269159.1)) or SMU107_RS05965 or WP_002263586.1 or (SMU107_RS02130 or WP_002266722.1) | -